Pathway: 2-Oxocarboxylic acid metabolism - Bifidobacterium breve ACS-071-V-Sch8b
KEGG pathway bbv01210
Organism: Bifidobacterium breve ACS-071-V-Sch8b (Prokaryotes > Bacteria > Actinomycetota > Bifidobacterium)
Derived from the reference map by orthology, which does not show that the pathway is active here.
Class: Pathway map

Valine/isoleucine biosynthesis, pyruvate => valine / 2-oxobutanoate => isoleucine (module M00019, complete in this genome):
Step 1: Pyruvate => (S)-2-Acetolactate. (S)-2-Acetolactate + CO2 <=> 2 Pyruvate (R00226, EC 2.2.1.6). Catalysed by acetolactate synthase I/II/III large subunit: ilvB (HMPREF9228_0404); acetolactate synthase I/III small subunit: ilvN (HMPREF9228_0403).
Step 2: (S)-2-Acetolactate <=> 3-Hydroxy-3-methyl-2-oxobutanoic acid (R05071, EC 1.1.1.86). Catalysed by ketol-acid reductoisomerase: ilvC (HMPREF9228_0107), ilvC (HMPREF9228_0108).
Step 3: 3-Hydroxy-3-methyl-2-oxobutanoic acid => (R)-2,3-Dihydroxy-3-methylbutanoate. (R)-2,3-Dihydroxy-3-methylbutanoate + NADP+ <=> 3-Hydroxy-3-methyl-2-oxobutanoic acid + NADPH + H+ (R04440, EC 1.1.1.86). Catalysed by ketol-acid reductoisomerase: ilvC.
  Alternative to steps 2-3: (S)-2-Acetolactate => (R)-2,3-Dihydroxy-3-methylbutanoate. (R)-2,3-Dihydroxy-3-methylbutanoate + NADP+ <=> (S)-2-Acetolactate + NADPH + H+ (R04439, EC 1.1.1.86). Catalysed by ketol-acid reductoisomerase: ilvC.
Step 4: (R)-2,3-Dihydroxy-3-methylbutanoate => 3-Methyl-2-oxobutanoic acid. (R)-2,3-Dihydroxy-3-methylbutanoate <=> 3-Methyl-2-oxobutanoic acid + H2O (R04441, EC 4.2.1.9). Catalysed by dihydroxy-acid dehydratase: ilvD (HMPREF9228_0474).
Step 5: 3-Methyl-2-oxobutanoic acid <=> L-Valine. L-Valine + 2-Oxoglutarate <=> 3-Methyl-2-oxobutanoic acid + L-Glutamate (R01214, EC 2.6.1.42). Catalysed by branched-chain amino acid aminotransferase: ilvE (HMPREF9228_0935).
Step 6: New starting compound: 2-Oxobutanoate => (S)-2-Aceto-2-hydroxybutanoate. Pyruvate + 2-Oxobutanoate <=> (S)-2-Aceto-2-hydroxybutanoate + CO2 (R08648, EC 2.2.1.6). Catalysed by acetolactate synthase I/II/III large subunit: ilvB; acetolactate synthase I/III small subunit: ilvN.
Step 7: (S)-2-Aceto-2-hydroxybutanoate <=> (R)-3-Hydroxy-3-methyl-2-oxopentanoate (R05069, EC 1.1.1.86). Catalysed by ketol-acid reductoisomerase: ilvC.
Step 8: (R)-3-Hydroxy-3-methyl-2-oxopentanoate => (R)-2,3-Dihydroxy-3-methylpentanoate. (R)-2,3-Dihydroxy-3-methylpentanoate + NADP+ <=> (R)-3-Hydroxy-3-methyl-2-oxopentanoate + NADPH + H+ (R05068, EC 1.1.1.86). Catalysed by ketol-acid reductoisomerase: ilvC.
Step 9: (R)-2,3-Dihydroxy-3-methylpentanoate => (S)-3-Methyl-2-oxopentanoic acid. (R)-2,3-Dihydroxy-3-methylpentanoate <=> (S)-3-Methyl-2-oxopentanoic acid + H2O (R05070, EC 4.2.1.9). Catalysed by dihydroxy-acid dehydratase: ilvD.
Step 10: (S)-3-Methyl-2-oxopentanoic acid <=> L-Isoleucine. L-Isoleucine + 2-Oxoglutarate <=> (S)-3-Methyl-2-oxopentanoic acid + L-Glutamate (R02199, EC 2.6.1.42). Catalysed by branched-chain amino acid aminotransferase: ilvE.

Citrate cycle, first carbon oxidation, oxaloacetate => 2-oxoglutarate (module M00010, complete in this genome):
Step 1: Oxaloacetate + Acetyl-CoA => Citrate. Citrate + CoA <=> Acetyl-CoA + H2O + Oxaloacetate (R00351, EC 2.3.3.1). Catalysed by citrate synthase: gltA (HMPREF9228_1508).
Step 2: Citrate => Isocitrate. Citrate <=> cis-Aconitate + H2O (R01325, EC 4.2.1.3). Catalysed by aconitate hydratase A / 2-methylisocitrate dehydratase: acnA (HMPREF9228_0679). Then: Isocitrate <=> cis-Aconitate + H2O (R01900, EC 4.2.1.3). Catalysed by aconitate hydratase A / 2-methylisocitrate dehydratase: acnA. Alternatively: Citrate <=> Isocitrate (R01324, EC 4.2.1.3). Catalysed by aconitate hydratase A / 2-methylisocitrate dehydratase: acnA.
Step 3: Isocitrate => 2-Oxoglutarate. Isocitrate + NADP+ <=> Oxalosuccinate + NADPH + H+ (R01899, EC 1.1.1.42). Catalysed by isocitrate dehydrogenase: HMPREF9228_0768. Then: Oxalosuccinate <=> 2-Oxoglutarate + CO2 (R00268, EC 1.1.1.42). Catalysed by isocitrate dehydrogenase: HMPREF9228_0768. Alternatively: Isocitrate + NADP+ <=> 2-Oxoglutarate + CO2 + NADPH + H+ (R00267, EC 1.1.1.42). Catalysed by isocitrate dehydrogenase: HMPREF9228_0768.

Ornithine biosynthesis, glutamate => ornithine (module M00028, complete in this genome):
Step 1: L-Glutamate => N-Acetyl-L-glutamate. Acetyl-CoA + L-Glutamate <=> CoA + N-Acetyl-L-glutamate (R00259, EC 2.3.1.1). Catalysed by glutamate N-acetyltransferase / amino-acid N-acetyltransferase: argJ (HMPREF9228_1182).
Step 2: N-Acetyl-L-glutamate => N-Acetyl-L-glutamate 5-phosphate. ATP + N-Acetyl-L-glutamate <=> ADP + N-Acetyl-L-glutamate 5-phosphate (R02649, EC 2.7.2.8). Catalysed by acetylglutamate kinase: argB (HMPREF9228_1181).
Step 3: N-Acetyl-L-glutamate 5-phosphate => N-Acetyl-L-glutamate 5-semialdehyde. N-Acetyl-L-glutamate 5-semialdehyde + Orthophosphate + NADP+ <=> N-Acetyl-L-glutamate 5-phosphate + NADPH + H+ (R03443, EC 1.2.1.38). Catalysed by N-acetyl-gamma-glutamyl-phosphate reductase: argC (HMPREF9228_1183).
Step 4: N-Acetyl-L-glutamate 5-semialdehyde => N-Acetylornithine. N-Acetylornithine + 2-Oxoglutarate <=> N-Acetyl-L-glutamate 5-semialdehyde + L-Glutamate (R02283, EC 2.6.1.11). Catalysed by acetylornithine/N-succinyldiaminopimelate aminotransferase: argD (HMPREF9228_1180).
Step 5: N-Acetylornithine => L-Ornithine. N-Acetylornithine + L-Glutamate <=> L-Ornithine + N-Acetyl-L-glutamate (R02282, EC 2.3.1.35). Catalysed by glutamate N-acetyltransferase / amino-acid N-acetyltransferase: argJ.

Leucine biosynthesis, 2-oxoisovalerate => 2-oxoisocaproate (module M00432, complete in this genome):
Step 1: 3-Methyl-2-oxobutanoic acid + Acetyl-CoA => alpha-Isopropylmalate. alpha-Isopropylmalate + CoA <=> Acetyl-CoA + 3-Methyl-2-oxobutanoic acid + H2O (R01213, EC 2.3.3.13). Catalysed by 2-isopropylmalate synthase: leuA (HMPREF9228_0185).
Step 2: alpha-Isopropylmalate => (2R,3S)-3-Isopropylmalate. alpha-Isopropylmalate <=> 2-Isopropylmaleate + H2O (R03968, EC 4.2.1.33). Catalysed by 3-isopropylmalate/(R)-2-methylmalate dehydratase large subunit: leuC (HMPREF9228_1849); 3-isopropylmalate/(R)-2-methylmalate dehydratase small subunit: leuD (HMPREF9228_1848). Then: (2R,3S)-3-Isopropylmalate <=> 2-Isopropylmaleate + H2O (R04001, EC 4.2.1.33). Catalysed by 3-isopropylmalate/(R)-2-methylmalate dehydratase large subunit: leuC; 3-isopropylmalate/(R)-2-methylmalate dehydratase small subunit: leuD.
Step 3: (2R,3S)-3-Isopropylmalate => 4-Methyl-2-oxopentanoate. (2R,3S)-3-Isopropylmalate + NAD+ <=> (2S)-2-Isopropyl-3-oxosuccinate + NADH + H+ (R04426, EC 1.1.1.85). Catalysed by 3-isopropylmalate dehydrogenase: HMPREF9228_1413. Then: 4-Methyl-2-oxopentanoate + CO2 <=> (2S)-2-Isopropyl-3-oxosuccinate (R01652). Non-enzymatic.

Isoleucine biosynthesis, pyruvate => 2-oxobutanoate (module M00535, partly present):
Step 1: Pyruvate => (R)-2-Methylmalate. Reaction R07399. No gene is listed for this step.
Step 2: (R)-2-Methylmalate => 2-Methylmaleate. (R)-2-Methylmalate <=> 2-Methylmaleate + H2O (R03896, EC 4.2.1.35). Catalysed by 3-isopropylmalate/(R)-2-methylmalate dehydratase large subunit: leuC; 3-isopropylmalate/(R)-2-methylmalate dehydratase small subunit: leuD.
Step 3: 2-Methylmaleate => D-erythro-3-Methylmalate. 2-Methylmaleate + H2O <=> D-erythro-3-Methylmalate (R03898, EC 4.2.1.35). Catalysed by 3-isopropylmalate/(R)-2-methylmalate dehydratase large subunit: leuC; 3-isopropylmalate/(R)-2-methylmalate dehydratase small subunit: leuD.
Step 4: D-erythro-3-Methylmalate => 2-Oxobutanoate. 2-Oxobutanoate + CO2 + NADH + H+ <=> D-erythro-3-Methylmalate + NAD+ (R00994, EC 1.1.1.85). Catalysed by 3-isopropylmalate dehydrogenase: HMPREF9228_1413.

Further reactions:
  4-Phospho-L-aspartate => L-Aspartate 4-semialdehyde. L-Aspartate 4-semialdehyde + Orthophosphate + NADP+ <=> 4-Phospho-L-aspartate + NADPH + H+ (R02291, EC 1.2.1.11). Catalysed by aspartate-semialdehyde dehydrogenase: asd (HMPREF9228_0157).
  2-Oxoglutarate <=> L-Glutamate. L-Alanine + 2-Oxoglutarate <=> Pyruvate + L-Glutamate (R00258, EC 2.6.1.2). Catalysed by alanine-synthesizing transaminase: HMPREF9228_0863.
  Links 2-Oxoglutarate + L-Phenylalanine and L-Glutamate + Phenylpyruvate. L-Phenylalanine + 2-Oxoglutarate <=> Phenylpyruvate + L-Glutamate (R00694, EC 2.6.1.1). Catalysed by aspartate aminotransferase: HMPREF9228_1810; aspartate aminotransferase: HMPREF9228_0875.
  Links 2-Oxoglutarate + L-Tyrosine and L-Glutamate + 3-(4-Hydroxyphenyl)pyruvate. L-Tyrosine + 2-Oxoglutarate <=> 3-(4-Hydroxyphenyl)pyruvate + L-Glutamate (R00734, EC 2.6.1.1). Catalysed by aspartate aminotransferase: HMPREF9228_1810; aspartate aminotransferase: HMPREF9228_0875.
  2-Oxoglutarate => Succinyl-CoA. 2-Oxoglutarate + CoA + NAD+ <=> Succinyl-CoA + CO2 + NADH + H+ (R08549, EC 1.2.1.105). Catalysed by dihydrolipoyl dehydrogenase: HMPREF9228_1194.
  2-Oxoadipate => Glutaryl-CoA. 2-Oxoadipate + CoA + NAD+ <=> Glutaryl-CoA + CO2 + NADH + H+ (R01933, EC 1.2.1.-). Catalysed by dihydrolipoyl dehydrogenase: HMPREF9228_1194.
  Pyruvate => Acetyl-CoA. Pyruvate + CoA + NAD+ <=> Acetyl-CoA + CO2 + NADH + H+ (R00209, EC 1.2.1.104). Catalysed by dihydrolipoyl dehydrogenase: HMPREF9228_1194.
  (S)-2-Acetolactate => (R)-Acetoin. (S)-2-Acetolactate <=> (R)-Acetoin + CO2 (R02948, EC 4.1.1.5). Catalysed by acetolactate decarboxylase: budA (HMPREF9228_1697).
  3-Methyl-2-oxobutanoic acid => 2-Methylpropanoyl-CoA. 3-Methyl-2-oxobutanoic acid + CoA + NAD+ <=> 2-Methylpropanoyl-CoA + CO2 + NADH + H+ (R01210, EC 1.2.1.25). Catalysed by dihydrolipoyl dehydrogenase: HMPREF9228_1194.
  2-Oxobutanoate <=> (S)-2-Aminobutanoate. (S)-2-Aminobutanoate + 2-Oxoglutarate <=> 2-Oxobutanoate + L-Glutamate (R10991, EC 2.6.1.42). Catalysed by branched-chain amino acid aminotransferase: ilvE.
  (S)-3-Methyl-2-oxopentanoic acid => (S)-2-Methylbutanoyl-CoA. (S)-3-Methyl-2-oxopentanoic acid + CoA + NAD+ <=> (S)-2-Methylbutanoyl-CoA + CO2 + NADH + H+ (R03171, EC 1.2.1.25). Catalysed by dihydrolipoyl dehydrogenase: HMPREF9228_1194.
  Oxaloacetate <=> L-Aspartate. L-Aspartate + 2-Oxoglutarate <=> Oxaloacetate + L-Glutamate (R00355, EC 2.6.1.1). Catalysed by aspartate aminotransferase: HMPREF9228_1810; aspartate aminotransferase: HMPREF9228_0875.
  alpha-Isopropylmalate => (2R,3S)-3-Isopropylmalate. (2R,3S)-3-Isopropylmalate <=> alpha-Isopropylmalate (R10170, EC 4.2.1.33). Catalysed by 3-isopropylmalate/(R)-2-methylmalate dehydratase large subunit: leuC; 3-isopropylmalate/(R)-2-methylmalate dehydratase small subunit: leuD.
  (2R,3S)-3-Isopropylmalate => 4-Methyl-2-oxopentanoate. (2R,3S)-3-Isopropylmalate + NAD+ <=> 4-Methyl-2-oxopentanoate + CO2 + NADH + H+ (R10052, EC 1.1.1.85). Catalysed by 3-isopropylmalate dehydrogenase: HMPREF9228_1413.
  4-Methyl-2-oxopentanoate <=> L-Leucine. L-Leucine + 2-Oxoglutarate <=> 4-Methyl-2-oxopentanoate + L-Glutamate (R01090, EC 2.6.1.42). Catalysed by branched-chain amino acid aminotransferase: ilvE.
  4-Methyl-2-oxopentanoate => 3-Methylbutanoyl-CoA. 4-Methyl-2-oxopentanoate + CoA + NAD+ <=> 3-Methylbutanoyl-CoA + CO2 + NADH + H+ (R01651, EC 1.2.1.25). Catalysed by dihydrolipoyl dehydrogenase: HMPREF9228_1194.
  2-(2'-Methylthio)ethylmalic acid <=> 3-(2'-Methylthio)ethylmalic acid (R08620, EC 4.2.1.170). Catalysed by 3-isopropylmalate/(R)-2-methylmalate dehydratase large subunit: leuC.
  Links 2-Oxo-5-methylthiopentanoic acid and Homomethionine. 2-Oxo-5-methylthiopentanoic acid + L-Amino acid <=> Homomethionine + 2-Oxo acid (R08622, EC 2.6.1.-). Catalysed by branched-chain amino acid aminotransferase: ilvE.
  2-(3'-Methylthio)propylmalic acid <=> 3-(3'-Methylthio)propylmalic acid (R08624, EC 4.2.1.170). Catalysed by 3-isopropylmalate/(R)-2-methylmalate dehydratase large subunit: leuC.
  Links 2-Oxo-6-methylthiohexanoic acid and Dihomomethionine. 2-Oxo-6-methylthiohexanoic acid + L-Amino acid <=> Dihomomethionine + 2-Oxo acid (R08626, EC 2.6.1.-). Catalysed by branched-chain amino acid aminotransferase: ilvE.
  2-(4'-Methylthio)butylmalic acid <=> 3-(4'-Methylthio)butylmalic acid (R08628, EC 4.2.1.170). Catalysed by 3-isopropylmalate/(R)-2-methylmalate dehydratase large subunit: leuC.
  2-(5'-Methylthio)pentylmalic acid <=> 3-(5'-Methylthio)pentylmalic acid (R08634, EC 4.2.1.170). Catalysed by 3-isopropylmalate/(R)-2-methylmalate dehydratase large subunit: leuC.
  2-(6'-Methylthio)hexylmalic acid <=> 3-(6'-Methylthio)hexylmalic acid (R08641, EC 4.2.1.170). Catalysed by 3-isopropylmalate/(R)-2-methylmalate dehydratase large subunit: leuC.
  2-(7'-Methylthio)heptylmalic acid <=> 3-(7'-Methylthio)heptylmalic acid (R08645, EC 4.2.1.170). Catalysed by 3-isopropylmalate/(R)-2-methylmalate dehydratase large subunit: leuC.

Modules complete in this genome:
  Valine/isoleucine biosynthesis, pyruvate => valine / 2-oxobutanoate => isoleucine (M00019)
  Ornithine biosynthesis, glutamate => ornithine (M00028)
  Citrate cycle, first carbon oxidation, oxaloacetate => 2-oxoglutarate (M00010)
  Leucine biosynthesis, 2-oxoisovalerate => 2-oxoisocaproate (M00432)
